A KEGG organism pathway
Organism: Celeribacter marinus (Prokaryotes > Bacteria > Alphaproteobacteria > Celeribacter)
The steps and any description are KEGG's general ones. This genome's genes are matched to them by orthology.

[Reaction sequence 1]
Step 1: Benzoate => (1R,6S)-1,6-Dihydroxycyclohexa-2,4-diene-1-carboxylate. Benzoate + NADH + H+ + Oxygen <=> (1R,6S)-1,6-Dihydroxycyclohexa-2,4-diene-1-carboxylate + NAD+ (R05621, EC 1.14.12.10). Catalysed by benzoate/toluate 1,2-dioxygenase subunit alpha: IMCC12053_2586; benzoate/toluate 1,2-dioxygenase subunit beta: IMCC12053_2585; benzoate/toluate 1,2-dioxygenase reductase component: IMCC12053_2584.
Step 2: (1R,6S)-1,6-Dihydroxycyclohexa-2,4-diene-1-carboxylate => Catechol. (1R,6S)-1,6-Dihydroxycyclohexa-2,4-diene-1-carboxylate + NAD+ <=> Catechol + NADH + CO2 + H+ (R00813, EC 1.3.1.25). Catalysed by dihydroxycyclohexadiene carboxylate dehydrogenase: IMCC12053_2583.
Step 3: New starting compound: Toluate => cis-1,2-Dihydroxy-4-methylcyclohexa-3,5-diene-1-carboxylate. Toluate + Oxygen + NADH + H+ <=> cis-1,2-Dihydroxy-4-methylcyclohexa-3,5-diene-1-carboxylate + NAD+ (R05290, EC 1.14.12.-). Catalysed by benzoate/toluate 1,2-dioxygenase subunit alpha: IMCC12053_2586; benzoate/toluate 1,2-dioxygenase subunit beta: IMCC12053_2585; benzoate/toluate 1,2-dioxygenase reductase component: IMCC12053_2584.
Step 4: cis-1,2-Dihydroxy-4-methylcyclohexa-3,5-diene-1-carboxylate => 4-Methylcatechol. cis-1,2-Dihydroxy-4-methylcyclohexa-3,5-diene-1-carboxylate + NAD+ <=> 4-Methylcatechol + CO2 + NADH + H+ (R05292, EC 1.3.1.67). Catalysed by dihydroxycyclohexadiene carboxylate dehydrogenase: IMCC12053_2583.
Step 5: New starting compound: o-Toluate => 1,2-Dihydroxy-6-methylcyclohexa-3,5-dienecarboxylate. o-Toluate + Oxygen + NADH + H+ <=> 1,2-Dihydroxy-6-methylcyclohexa-3,5-dienecarboxylate + NAD+ (R05428, EC 1.14.12.-). Catalysed by benzoate/toluate 1,2-dioxygenase subunit alpha: IMCC12053_2586; benzoate/toluate 1,2-dioxygenase subunit beta: IMCC12053_2585; benzoate/toluate 1,2-dioxygenase reductase component: IMCC12053_2584.
Step 6: 1,2-Dihydroxy-6-methylcyclohexa-3,5-dienecarboxylate => 2,3-Dihydroxytoluene. 1,2-Dihydroxy-6-methylcyclohexa-3,5-dienecarboxylate + NAD+ <=> 2,3-Dihydroxytoluene + NADH + CO2 + H+ (R05314, EC 1.3.1.68). Catalysed by dihydroxycyclohexadiene carboxylate dehydrogenase: IMCC12053_2583.
Step 7: New starting compound: m-Methylbenzoate => 1,6-Dihydroxy-5-methylcyclohexa-2,4-dienecarboxylate. m-Methylbenzoate + NADH + Oxygen + H+ <=> 1,6-Dihydroxy-5-methylcyclohexa-2,4-dienecarboxylate + NAD+ (R05665, EC 1.14.12.-). Catalysed by benzoate/toluate 1,2-dioxygenase subunit alpha: IMCC12053_2586; benzoate/toluate 1,2-dioxygenase subunit beta: IMCC12053_2585; benzoate/toluate 1,2-dioxygenase reductase component: IMCC12053_2584.
Step 8: 1,6-Dihydroxy-5-methylcyclohexa-2,4-dienecarboxylate => 2,3-Dihydroxytoluene. 1,6-Dihydroxy-5-methylcyclohexa-2,4-dienecarboxylate + NAD+ <=> 2,3-Dihydroxytoluene + CO2 + NADH + H+ (R05309, EC 1.3.1.-). Catalysed by dihydroxycyclohexadiene carboxylate dehydrogenase: IMCC12053_2583.

[Reaction sequence 2 (genes listed for only part of it)]
Step 1: Catechol => cis,cis-Muconate. Reaction R00817. No gene is listed for this step.
Step 2: cis,cis-Muconate <=> (S)-5-Oxo-2,5-dihydrofuran-2-acetate (R06989, EC 5.5.1.1). Catalysed by muconate cycloisomerase: IMCC12053_2587.
Step 3: (S)-5-Oxo-2,5-dihydrofuran-2-acetate => 2-Oxo-2,3-dihydrofuran-5-acetate. Reaction R06990. No gene is listed for this step.
Step 4: 2-Oxo-2,3-dihydrofuran-5-acetate => 3-Oxoadipate. 2-Oxo-2,3-dihydrofuran-5-acetate + H2O <=> 3-Oxoadipate (R02991, EC 3.1.1.24). Catalysed by 3-oxoadipate enol-lactonase: IMCC12053_1434.

[Further reactions]
  trans-Cinnamate => cis-3-(3-Carboxyethenyl)-3,5-cyclohexadiene-1,2-diol. trans-Cinnamate + Oxygen + NADH + H+ <=> cis-3-(3-Carboxyethenyl)-3,5-cyclohexadiene-1,2-diol + NAD+ (R06783, EC 1.14.12.19). Catalysed by 3-phenylpropionate/trans-cinnamate dioxygenase ferredoxin reductase component: IMCC12053_1592, IMCC12053_2589; 3-phenylpropionate/trans-cinnamate dioxygenase ferredoxin component: IMCC12053_2590.
  3-Methyl-cis,cis-hexadienedioate <=> 3-Methylmuconolactone (R09229, EC 5.5.1.1). Catalysed by muconate cycloisomerase: IMCC12053_2587.
  Toluate => cis-1,2-Dihydroxy-4-methylcyclohexa-3,5-diene-1-carboxylate. Toluate + Oxygen + NADPH + H+ <=> cis-1,2-Dihydroxy-4-methylcyclohexa-3,5-diene-1-carboxylate + NADP+ (R05291, EC 1.14.12.-). Catalysed by benzoate/toluate 1,2-dioxygenase subunit alpha: IMCC12053_2586; benzoate/toluate 1,2-dioxygenase subunit beta: IMCC12053_2585; benzoate/toluate 1,2-dioxygenase reductase component: IMCC12053_2584.
  cis-1,2-Dihydroxy-4-methylcyclohexa-3,5-diene-1-carboxylate => 4-Methylcatechol. cis-1,2-Dihydroxy-4-methylcyclohexa-3,5-diene-1-carboxylate + NADP+ <=> 4-Methylcatechol + CO2 + NADPH + H+ (R05293, EC 1.3.1.67). Catalysed by dihydroxycyclohexadiene carboxylate dehydrogenase: IMCC12053_2583.
  2-Carboxy-2,5-dihydro-5-oxofuran-2-acetate => 2-Oxo-2,3-dihydrofuran-5-acetate. 2-Carboxy-2,5-dihydro-5-oxofuran-2-acetate <=> 2-Oxo-2,3-dihydrofuran-5-acetate + CO2 (R03470, EC 4.1.1.44). Catalysed by 4-carboxymuconolactone decarboxylase: IMCC12053_2423.
  Benzoate => (1R,6S)-1,6-Dihydroxycyclohexa-2,4-diene-1-carboxylate. Benzoate + NADPH + H+ + Oxygen <=> (1R,6S)-1,6-Dihydroxycyclohexa-2,4-diene-1-carboxylate + NADP+ (R05622, EC 1.14.12.10). Catalysed by benzoate/toluate 1,2-dioxygenase subunit alpha: IMCC12053_2586; benzoate/toluate 1,2-dioxygenase subunit beta: IMCC12053_2585; benzoate/toluate 1,2-dioxygenase reductase component: IMCC12053_2584.
  Phenol => 4-Hydroxybenzoate. 4-Hydroxybenzoate <=> Phenol + CO2 (R01238, EC 4.1.1.61). Catalysed by flavin prenyltransferase: IMCC12053_2878.
  Phenylpropanoate => cis-3-(Carboxy-ethyl)-3,5-cyclo-hexadiene-1,2-diol. Phenylpropanoate + Oxygen + NADH + H+ <=> cis-3-(Carboxy-ethyl)-3,5-cyclo-hexadiene-1,2-diol + NAD+ (R06782, EC 1.14.12.19). Catalysed by 3-phenylpropionate/trans-cinnamate dioxygenase ferredoxin reductase component: IMCC12053_1592, IMCC12053_2589; 3-phenylpropionate/trans-cinnamate dioxygenase ferredoxin component: IMCC12053_2590.
  1-Hydroxymethylnaphthalene => 1-Naphthaldehyde. 1-Hydroxymethylnaphthalene + NAD+ <=> 1-Naphthaldehyde + NADH + H+ (R06917, EC 1.1.1.1). Catalysed by S-(hydroxymethyl)glutathione dehydrogenase / alcohol dehydrogenase: IMCC12053_2742; alcohol dehydrogenase, propanol-preferring: IMCC12053_2071.
  (2-Naphthyl)methanol => 2-Naphthaldehyde. (2-Naphthyl)methanol + NAD+ <=> 2-Naphthaldehyde + NADH + H+ (R06927, EC 1.1.1.1). Catalysed by S-(hydroxymethyl)glutathione dehydrogenase / alcohol dehydrogenase: IMCC12053_2742; alcohol dehydrogenase, propanol-preferring: IMCC12053_2071.
  2-Fluorobenzoate => 6-Fluorocyclohexadiene-cis,cis-1,2-diol-1-carboxylate. 2-Fluorobenzoate + NADH + H+ + Oxygen <=> 6-Fluorocyclohexadiene-cis,cis-1,2-diol-1-carboxylate + NAD+ (R08101, EC 1.14.12.10). Catalysed by benzoate/toluate 1,2-dioxygenase subunit alpha: IMCC12053_2586; benzoate/toluate 1,2-dioxygenase subunit beta: IMCC12053_2585; benzoate/toluate 1,2-dioxygenase reductase component: IMCC12053_2584.
  3-Fluorobenzoate => 5-Fluorocyclohexadiene-cis,cis-1,2-diol-1-carboxylate. 3-Fluorobenzoate + NADH + H+ + Oxygen <=> 5-Fluorocyclohexadiene-cis,cis-1,2-diol-1-carboxylate + NAD+ (R08109, EC 1.14.12.10). Catalysed by benzoate/toluate 1,2-dioxygenase subunit alpha: IMCC12053_2586; benzoate/toluate 1,2-dioxygenase subunit beta: IMCC12053_2585; benzoate/toluate 1,2-dioxygenase reductase component: IMCC12053_2584.
  5-Fluorocyclohexadiene-cis,cis-1,2-diol-1-carboxylate => 4-Fluorocatechol. 5-Fluorocyclohexadiene-cis,cis-1,2-diol-1-carboxylate + NAD+ <=> 4-Fluorocatechol + NADH + CO2 + H+ (R08112, EC 1.3.1.25). Catalysed by dihydroxycyclohexadiene carboxylate dehydrogenase: IMCC12053_2583.
  4-Fluorobenzoate => 4-Fluorocyclohexadiene-cis,cis-1,2-diol-1-carboxylate. 4-Fluorobenzoate + NADH + H+ + Oxygen <=> 4-Fluorocyclohexadiene-cis,cis-1,2-diol-1-carboxylate + NAD+ (R08110, EC 1.14.12.10). Catalysed by benzoate/toluate 1,2-dioxygenase subunit alpha: IMCC12053_2586; benzoate/toluate 1,2-dioxygenase subunit beta: IMCC12053_2585; benzoate/toluate 1,2-dioxygenase reductase component: IMCC12053_2584.
  4-Fluorocyclohexadiene-cis,cis-1,2-diol-1-carboxylate => 4-Fluorocatechol. 4-Fluorocyclohexadiene-cis,cis-1,2-diol-1-carboxylate + NAD+ <=> 4-Fluorocatechol + NADH + CO2 + H+ (R08113, EC 1.3.1.25). Catalysed by dihydroxycyclohexadiene carboxylate dehydrogenase: IMCC12053_2583.

The pathway described above: Degradation of aromatic compounds - Celeribacter marinus
KEGG pathway cmar01220
Class: Pathway map

[Modules complete in this genome]
  Benzoate degradation, benzoate => catechol / methylbenzoate => methylcatechol (M00551)
